Holdemania_0 (cgj-tang/MAMBO_MCMC_run): Exchange and demand reactions
Organism: an organism or community that the file does not name
96 reactions.

Boundary reactions, extracellular_0, both ways: met-L-ala-L; L-Valine; Ala-Leu; Mg; Gly-Cys; L-methionine R-oxide; CELB; Phosphate; H+; BET; Gly-Tyr; Spermidine; Dulcose; Glycerol-3-phosphate; K+; Cys-Gly; Choline sulfate; ala-L-glu-L; L-Methionine; D-Glucose; gly-asp-L; D-Fructose; Salicin; Ala-His; Gly-Leu; ala-L-asp-L; chromate; Maltohexaose; D-Mannitol; Choline; Sorbitol; Ala-Gln; L-Isoleucine; Na+; L-Arabinose; L-Leucine; HYXN; ARSENOBETAINE; Fe2+; Cl-; gly-glu-L; GLUM; Zn2+; PPi; Gly-Gln; gly-asn-L; Cd2+; Amylotriose; L-Methionine S-oxide; Hg2+; Ferrichrome; Sulfate; L-alanylglycine; N-Acetyl-D-glucosamine; Galactose; Carnitine; Gly-Met; Uracil; Ornithine; L-Arginine; Cu2+; Pb; TRHL; D-Mannose; Sucrose; Maltose; Gly-Phe; Urea; Putrescine; ala-L-Thr-L; D-Methionine; gly-pro-L; Ursin; Riboflavin; fe3; H2O; CO2; O2; Menaquinone 7; Thiamin; ocdca; Nicotinamide ribonucleotide; L-Tryptophan; Cobinamide; Mn2+; CoA; 4-Hydroxybenzoate; Heme; L-Lysine; PAN; Folate; Co2+; Aminoethanol; Ca2+.
Boundary reactions, cytosol_0, both ways: glycogen(n-1); Biomass.